One subsystem of KBase model GCF_000018785.1, a genome-scale metabolic model of Acholeplasma laidlawii PG-8A: 3 reactions and 3 genes.
The model file names no subsystems; reactions are grouped by the subsystem or pathway that their identifiers have in BiGG, VMH, KEGG or MetaCyc, so a group may be only a fragment of its pathway.

1. propanoyl-CoA:formate C-propanoyltransferase, EC 2.3.1.-, 2.3.1.54
   CoA + 2-Oxobutyrate <-> Formate + Propionyl-CoA  (cytosol)
   Genes: pflB

2. glycerone-phosphate phosphate-lyase (methylglyoxal-forming), EC 4.2.3.3
   Glycerone-phosphate -> Phosphate + 2-Oxopropanal  (cytosol)
   Genes: ACL_RS02015

3. ATP:propanoate phosphotransferase, EC 2.7.2.1, 2.7.2.15
   ATP + Propionate <-> ADP + Propionyl phosphate  (cytosol)
   Genes: ACL_RS02485

Genes: pflB, ACL_RS02015, ACL_RS02485

Subsystem: Propanoate metabolism